1946066.0 (lanl/friendlyNets): genome-scale metabolic model of Atopobium sp. UBA2090
File 1946066.0.xml in the GitHub repository lanl/friendlyNets.

The model has 951 reactions, 941 metabolites and 628 genes. Metabolites by compartment: cytosol 843, extracellular space 98.
The model file names no subsystems; reactions are grouped by the subsystem or pathway that their identifiers have in BiGG, VMH, KEGG or MetaCyc, so a group may be only a fragment of its pathway.

Subsystems (reactions, genes):
- Reactions with no subsystem: 183, 162
- Transport: 101, 114
- Exchange and demand reactions: 101, 0
- Purine metabolism: 61, 40
- Pyrimidine metabolism: 40, 29
- Fatty acid biosynthesis: 23, 7
- Phenylalanine, tyrosine and tryptophan biosynthesis: 19, 17
- Glycine, serine and threonine metabolism: 18, 19
- Cysteine and methionine metabolism: 16, 15
- Porphyrin and chlorophyll metabolism: 16, 1
- Glycolysis / Gluconeogenesis: 15, 23
- Nicotinate and nicotinamide metabolism: 15, 14
- Arginine and proline metabolism: 14, 11
- Pentose phosphate pathway: 14, 25
- Alanine, aspartate and glutamate metabolism: 13, 18
- Lysine biosynthesis: 13, 11
- Terpenoid backbone biosynthesis: 13, 6
- Ubiquinone and other terpenoid-quinone biosynthesis: 12, 4
- Galactose metabolism: 11, 28
- Amino sugar and nucleotide sugar metabolism: 11, 9
- Folate biosynthesis: 10, 6
- Pantothenate and CoA biosynthesis: 10, 8
- Pentose and glucuronate interconversions: 10, 12
- Valine, leucine and isoleucine biosynthesis: 10, 8
- biotin biosynthesis I: 10, 3
- Histidine metabolism: 9, 9
- Fructose and mannose metabolism: 9, 15
- Thiamine metabolism: 8, 6
- One carbon pool by folate: 8, 6
- Starch and sucrose metabolism: 8, 14
- Peptidoglycan biosynthesis: 7, 5
- Citrate cycle (TCA cycle): 7, 4
- Fatty acid elongation: 7, 2
- Pyruvate metabolism: 7, 8
- Vitamin B6 metabolism: 7, 6
- Valine, leucine and isoleucine degradation: 6, 3
- Streptomycin biosynthesis: 5, 6
- Biotin metabolism: 5, 1
- Glycerolipid metabolism: 4, 9
- Methane metabolism: 4, 4
- Sulfur metabolism: 4, 3
- Glyoxylate and dicarboxylate metabolism: 4, 4
- Carbon fixation in photosynthetic organisms: 4, 10
- Propanoate metabolism: 4, 6
- Ascorbate and aldarate metabolism: 3, 3
- Phenylalanine metabolism: 3, 7
- Glycerophospholipid metabolism: 3, 1
- D-Glutamine and D-glutamate metabolism: 3, 3
- molybdenum cofactor biosynthesis: 3, 3
- ubiquinol-8 biosynthesis (eukaryotic): 3, 0
- glycine biosynthesis II: 3, 0
- Benzoate degradation: 2, 3
- Taurine and hypotaurine metabolism: 2, 2
- Fatty Acid Degradation: 2, 2
- Riboflavin metabolism: 2, 1
- Lipoic acid metabolism: 2, 1
- superpathway of chorismate metabolism: 2, 1
- Nitrogen metabolism: 2, 2
- Butanoate metabolism: 2, 2
- Glutathione metabolism: 2, 5
- ATP biosynthesis: 2, 7
- D-Alanine metabolism: 2, 2
- long-chain fatty acid activation: 2, 1
- L-methionine biosynthesis I: 2, 0
- S-adenosyl-L-methionine cycle I: 1, 1
- (aminomethyl)phosphonate degradation: 1, 1
- 2-deoxy-D-glucose 6-phosphate degradation: 1, 2
- L-lysine biosynthesis I: 1, 2
- superpathway of phospholipid biosynthesis I (bacteria): 1, 1
- Aminoacyl-tRNA biosynthesis: 1, 1
- rubber biosynthesis: 1, 1
- glycerol degradation V: 1, 1
- superpathway of methylglyoxal degradation: 1, 1
- enterobacterial common antigen biosynthesis: 1, 1
- Selenocompound metabolism: 1, 1
- L-ascorbate degradation I (bacterial, anaerobic): 1, 1
- Aminobenzoate degradation: 1, 1
- thiamine diphosphate biosynthesis I (E. coli): 1, 1
- thiazole biosynthesis II (aerobic bacteria): 1, 1
- pyruvate fermentation to acetate and lactate I: 1, 1
- S-methyl-5'-thioadenosine degradation III: 1, 1
- methylerythritol phosphate pathway I: 1, 1
- glycogen degradation I: 1, 2
- Lysine degradation: 1, 0
- Tryptophan metabolism: 1, 0
- L-lysine degradation VII: 1, 0
- poly(ribitol phosphate) wall teichoic acid biosynthesis I (B. subtilis): 1, 0
- trehalose biosynthesis I: 1, 0
- pyridoxal 5'-phosphate biosynthesis II: 1, 0
- L-histidine degradation V: 1, 0
- mixed acid fermentation: 1, 0
- L-cysteine degradation II: 1, 0

Biomass reaction biomass: 0.00719528 Siroheme + 0.0251172 Phosphatidylglycerol dioctadecanoyl + 0.00309563 Stearoyllipoteichoic acid (n=24), linked, glucose substituted + 0.0251172 phosphatidylethanolamine dioctadecanoyl + 0.00719528 Heme + 0.0251172 Stearoylcardiolipin (B. subtilis) + 0.00309563 tcam + 0.00719528 Ca2+ + 0.00719528 Co2+ + 0.00719528 2-Demethylmenaquinone 8 + 0.0116907 dGTP + 0.00719528 S-Adenosyl-L-methionine + 0.409331 Glycine + 0.176189 L-Phenylalanine + RNA transcription + Protein biosynthesis + 0.161028 L-Proline + 0.00719528 Calomide + 0.00719528 Mn2+ + 0.00719528 Tetrahydrofolate + 0.00719528 FAD + 0.0544956 L-Tryptophan + 0.0151845 TTP + 0.0424026 GTP + 0.00309563 glycerol teichoic acid (n=45), linked, unsubstituted + 0.11104 L-Tyrosine + 0.186842 L-Threonine + 0.00309563 Stearoyllipoteichoic acid (n=24), linked, unsubstituted + 0.267561 L-Alanine + 0.00719528 Sulfate + 0.0261242 CTP + 0.261005 L-Glutamine + 41.2914 ATP + 0.00719528 NADP + 0.056954 L-Cysteine + 0.00719528 Fe2+ + 0.00719528 BIOT + 0.193398 L-Arginine + 0.00719528 Putrescine + 0.34746 L-Leucine + 0.00719528 UDP-N-acetylglucosamine + 0.00719528 CoA + 0.00719528 ACP + 0.00719528 Spermidine + 0.00309563 Stearoyllipoteichoic acid (n=24), linked, N-acetyl-D-glucosamine + 0.148326 L-Aspartate + 0.00719528 TPP + 0.00309563 glycerol teichoic acid (n=45), linked, D-ala substituted + 0.00719528 Mg + 0.00309563 Bactoprenyl diphosphate + 0.00719528 NAD + DNA replication + 0.261005 L-Glutamate + 0.00309563 Peptidoglycan polymer (n subunits) + 0.0151845 dATP + 0.00719528 FMN + 0.00719528 K+ + 0.216753 L-Serine + 0.00719528 GSH + 0.00719528 Zn2+ + 0.00719528 Menaquinone 8 + 0.307716 L-Valine + 0.148326 L-Asparagine + 41.257 H+ + 0.00309563 Stearoyllipoteichoic acid (n=24), linked, D-alanine substituted + 0.0819482 L-Histidine + 0.113498 L-Methionine + 0.00719528 Cl- + 0.0116907 dCTP + 0.00719528 Riboflavin + 0.270429 L-Isoleucine + 0.0282247 UTP + 0.00719528 5-Methyltetrahydrofolate + 0.00719528 fe3 + 0.323695 L-Lysine + 0.00719528 10-Formyltetrahydrofolate + 0.00309563 glycerol teichoic acid (n=45), linked, glucose substituted + 0.00719528 Ubiquinone-8 + 0.00719528 Cu2+ + 0.00719528 Pyridoxal phosphate => 0.00719528 Cobinamide + 0.00719528 Dimethylbenzimidazole + Biomass + 41.2498 Phosphate + 0.00719528 apo-ACP + 41.257 ADP + 0.0123825 Peptidoglycan polymer (n-1 subunits) + 45.354 H2O + 0.184897 PPi